Bile acid metabolism in Pseudomonas aeruginosa DQ8
Subsystem of AGORA2 Pseudomonas aeruginosa DQ8, a genome-scale metabolic model of Pseudomonas aeruginosa DQ8, version 2.01. It holds 3 reactions and 10 genes.
Reactions are grouped by the subsystem they have in other AGORA2 strains.

- Glycodeoxycholic Acid + H2O -> deoxycholic acid + Glycine + H+ in the periplasm. Glycodeoxycholate hydrolysis by bile salt hydrolase (EC 3.5.1.24), periplasmatic, no gene assigned.
- 3alpha,7alpha,12alpha,24-Tetrahydroxy-5beta-cholestanoyl-CoA + NAD+ <-> 3alpha,7alpha,12alpha-trihydroxy-24-oxo-5beta-cholestan-26-oyl-CoA(4-) + H+ + NADH in the cytoplasm. rxn03289, encoded by B350_RS0101650 or WP_019396580.1 or B350_RS0126680 or B350_RS0123290 or WP_019395753.1 or B350_RS0123850 or B350_RS0106000 or WP_003120637.1 or WP_003114059.1 or B350_RS0130625.
- H2O + Taurodeoxycholic acid -> deoxycholic acid + Taurine in the periplasm. Taurodeoxycholate hydrolysis by bile salt hydrolase (EC 3.5.1.24), periplasmatic, no gene assigned.